ModelinRefCondition_f6p_c (bgoli/cbmpy-dev): Pyruvate metabolism
Organism: an organism or community that the file does not name
5 reactions.
The model file names no subsystems; reactions are grouped by the subsystem or pathway that their identifiers have in BiGG, VMH, KEGG or MetaCyc, so a group may be only a fragment of its pathway.

- Nicotinamide adenine dinucleotide + Reduced glutathione + D-Lactaldehyde <=> H+ + Nicotinamide adenine dinucleotide - reduced + (R)-S-Lactoylglutathione in the cytosol. D-Lactaldehyde_NAD+ oxidoreductase (glutathione-formylating), no gene assigned.
- Nicotinamide adenine dinucleotide + D-Lactate <=> H+ + Nicotinamide adenine dinucleotide - reduced + Pyruvate in the cytosol. D-lactate dehydrogenase (EC 1.1.1.28), no gene assigned.
- ATP + Acetate <=> ADP + Acetyl phosphate in the cytosol. acetate kinase (EC 2.7.2.1, 2.7.2.15), no gene assigned.
- Acetyl-CoA + Phosphate <=> Coenzyme A + Acetyl phosphate in the cytosol. phosphotransacetylase (EC 2.3.1.8), no gene assigned.
- ATP + Coenzyme A + Acetate => Diphosphate + Acetyl-CoA + AMP in the cytosol. acetyl-CoA synthetase (EC 6.2.1.1), no gene assigned.